Cofactor and Prosthetic Group Metabolism in an organism or community that the file does not name
Subsystem of SRR9220573.asm1 (Gibbons-Lab/2021_microbiome_course_data), a genome-scale metabolic model of an organism or community that the file does not name. It holds 22 reactions and 28 genes.
The model file names no subsystems; reactions are grouped by the subsystem or pathway that their identifiers have in BiGG, VMH, KEGG or MetaCyc, so a group may be only a fragment of its pathway.

reaction | equation | compartment | EC | gene rule | PMID
Alkaline phosphatase (Dihydroneopterin) | 2-Amino-4-hydroxy-6-(erythro-1,2,3-trihydroxypropyl)dihydropteridine triphosphate + 3 H2O => Dihydroneopterin + 2 H+ + 3 Phosphate | cytosol | - | k141_21_289 | -
GTP cyclohydrolase II | GTP + 3 H2O => 2 5 Diamino 6 hydroxy 4 5 phosphoribosylamino pyrimidine + Formate + 2 H+ + Diphosphate | cytosol | - | k141_32_312 | -
ATP:GTP 3'-diphosphotransferase | ATP + GTP => AMP + Guanosine 3'-diphosphate 5'-triphosphate + H+ | cytosol | 2.7.6.5 | k141_39_288 | -
Hydroxymethylpyrimidine kinase (ATP) | 4-Amino-5-hydroxymethyl-2-methylpyrimidine + ATP => 4-Amino-2-methyl-5-phosphomethylpyrimidine + ADP + H+ | cytosol | - | k141_12_459 | -
6-hydroxymethyl-dihydropterin pyrophosphokinase | 6-hydroxymethyl dihydropterin + ATP => 6-hydroxymethyl-dihydropterin pyrophosphate + AMP + H+ | cytosol | - | k141_32_58 | -
Lipoate-ATP adenylate transferase | ATP + H+ + Lipoate => Lipoyl-AMP + Diphosphate | cytosol | - | k141_16_140 | -
Nicotinamide ribonucleotide phosphohydrolase | H2O + NMN => Phosphate + N Ribosylnicotinamide | cytosol | - | k141_12_26 | -
Purine-nucleoside phosphorylase | Phosphate + N Ribosylnicotinamide <=> Nicotinamide + Alpha-D-Ribose 1-phosphate + H+ | cytosol | - | k141_16_139 | -
Nucleotide phosphatase | Nicotinate D-ribonucleoside + Phosphate <=> Nicotinate + Alpha-D-Ribose 1-phosphate + H+ | cytosol | - | k141_16_139 | -
Pantothenate synthase | Beta-Alanine + ATP + (R)-Pantoate => AMP + (R)-Pantothenate + Diphosphate + H+ | cytosol | - | k141_32_60 | -
Phosphopantothenate-cysteine ligase | D-4'-Phosphopantothenate + CTP + L-Cysteine => N-((R)-4-Phosphopantothenoyl)-L-cysteine + CMP + Diphosphate + H+ | cytosol | - | k141_39_278 | -
Pyridoxal kinase | ATP + Pyridoxal => ADP + Pyridoxal 5'-phosphate + H+ | cytosol | - | k141_12_459 | -
Riboflavin synthase | 4-(1-D-Ribitylamino)-5-aminouracil + 3,4-dihydroxy-2-butanone 4-phosphate => 6,7-Dimethyl-8-(1-D-ribityl)lumazine + 2 H2O + Phosphate | cytosol | - | k141_21_247 | -
Staphyloferrin A Mediated Iron Acquisition | Fe2+ + Staphyloferrin A <=> Iron bound extracellular staphyloferrin A | extracellular space | - | k141_21_84 and k141_21_86 | -
Staphyloferrin B Mediated Iron Acquisition | Fe2+ + Staphyloferrin B <=> Iron bound extracellular staphyloferrin B | extracellular space | - | k141_21_84 and k141_21_86 | -
Superoxide dismutase | 2 Superoxide anion + 2 H+ => Hydrogen peroxide + O2 | cytosol | - | k141_24_74 | -
Hydrogen peroxide reductase (thioredoxin) | Hydrogen peroxide + Reduced thioredoxin => 2 H2O + Oxidized thioredoxin | cytosol | 1.11.1.15, 1.11.1.16 | k141_21_260 or k141_27_25 or k141_9_139 or (k141_12_97 and k141_21_158) or (k141_12_97 and k141_25_5) or (k141_12_97 and k141_27_25) or (k141_21_260 and k141_27_25) or (k141_21_260 and k141_9_139) or (k141_27_25 and k141_9_139) or (k141_21_260 and k141_21_70 and k141_25_5) or (k141_21_260 and k141_21_70 and k141_27_25) or (k141_21_260 and k141_27_25 and k141_9_139) or (k141_21_70 and k141_21_71 and k141_25_5) or (k141_21_70 and k141_21_71 and k141_27_25) | -
Thiazole phosphate synthesis | ATP + L-Cysteine + 1-deoxy-D-xylulose 5-phosphate + L-Tyrosine => 4-Hydroxy-benzyl alcohol + 4-Methyl-5-(2-phosphoethyl)-thiazole + L-Alanine + AMP + CO2 + H2O + Diphosphate + H+ | cytosol | - | k141_12_54 | -
Uroporphyrinogen methyltransferase | 2 S-Adenosyl-L-methionine + Uroporphyrinogen III => 2 S-Adenosyl-L-homocysteine + Dihydrosirohydrochlorin + H+ | cytosol | - | k141_10_184 | -
Glycine-cleavage complex | GcvH N6-(lipoyl)lysine + Glycine + H+ => CO2 + S-Aminomethyldihydrolipoylprotein (gcvH) | cytosol | - | k141_16_156 and k141_16_157 | -
Glycine cleavage complex | S-Aminomethyldihydrolipoylprotein (gcvH) + 5,6,7,8-Tetrahydrofolate => Dihydrolipolprotein (gcvH) + 5,10-Methylenetetrahydrofolate + Ammonium | cytosol | - | k141_16_155 and k141_16_156 | -
Glycine-cleavage complex | Dihydrolipolprotein (gcvH) + NAD+ <=> GcvH N6-(lipoyl)lysine + H+ + NADH | cytosol | - | k141_16_156 and k141_32_83 | -